One subsystem of allOutput (diCenzo-GC/S_meliloti_pSymA_swapping), a genome-scale metabolic model of an organism or community that the file does not name: 10 reactions and 18 genes.
The model file names no subsystems; reactions are grouped by the subsystem or pathway that their identifiers have in BiGG, VMH, KEGG or MetaCyc, so a group may be only a fragment of its pathway.

1. Acetyl phosphate phosphohydrolase, EC 3.6.1.7
   H2O + Acetylphosphate -> 2 H+ + Phosphate + Acetate  (cytosol)
   Genes: Annotated_BL225C.CDS.6804

2. L-Malate glyoxylate-lyase (CoA-acetylating), EC 2.3.3.9, 4.1.3.2
   H2O + Acetyl-CoA + Glyoxalate -> CoA + H+ + L-Malate  (cytosol)
   Genes: Annotated_BL225C.CDS.10304

3. (S)-Malate:NADP+ oxidoreductase(oxaloacetate-decarboxylating), EC 1.1.1.38, 1.1.1.39
   NAD + L-Malate -> NADH + Pyruvate + CO2  (cytosol)
   Genes: Annotated_BL225C.CDS.8723

4. (R)-Lactate:ferricytochrome-c 2-oxidoreductase, EC 1.1.2.4
   D-Lactate + Cytochrome c3+ <-> H+ + Pyruvate + Cytochrome c2+  (cytosol)
   Genes: Annotated_BL225C.CDS.9092

5. (S)-Lactate:ferricytochrome-c 2-oxidoreductase, EC 1.1.2.3
   2 Cytochrome c3+ + L-Lactate <-> 2 H+ + Pyruvate + 2 Cytochrome c2+  (cytosol)
   Genes: Annotated_BL225C.CDS.9251 or Annotated_BL225C.CDS.7234 or Annotated_BL225C.CDS.12259

6. ATP:pyruvate,orthophosphate phosphotransferase, EC 2.7.9.1
   H+ + Phosphate + ATP + Pyruvate <-> PPi + AMP + Phosphoenolpyruvate  (cytosol)
   Genes: Annotated_BL225C.CDS.7690

7. (S)-Malate:NADP+ oxidoreductase(oxaloacetate-decarboxylating), EC 1.1.1.40
   NADP + L-Malate -> NADPH + Pyruvate + CO2  (cytosol)
   Genes: Annotated_BL225C.CDS.7175

8. (S)-lactaldehyde:NAD+ oxidoreductase, EC 1.2.1.-, 1.2.1.21, 1.2.1.22
   NAD + H2O + L-Lactaldehyde <-> NADH + 2 H+ + L-Lactate  (cytosol)
   Genes: ((Annotated_BL225C.CDS.10192 or Annotated_BL225C.CDS.12216) or (Annotated_BL225C.CDS.7378 and Annotated_BL225C.CDS.7378)) or ((Annotated_BL225C.CDS.3971 or Annotated_BL225C.CDS.12091))

9. S-(2-Hydroxyacyl)glutathione hydrolase, EC 3.1.2.6
   H2O + (R)-S-Lactoylglutathione -> GSH + H+ + D-Lactate  (cytosol)
   Genes: Annotated_BL225C.CDS.9627 or Annotated_BL225C.CDS.12286 or Annotated_BL225C.CDS.12285

10. S Lactoylglutathione methylglyoxal lyase isomerizing, EC 4.4.1.5
   (R)-S-Lactoylglutathione <-> GSH + 2-Oxopropanal  (cytosol)
   Genes: Annotated_BL225C.CDS.8606

Subsystem: Pyruvate metabolism